1263761.3 (emmamglass/PATHGENN): Porphyrin and chlorophyll metabolism
Organism: Mycoplasmoides pneumoniae 39443
3 reactions and 2 genes.
The model file names no subsystems; reactions are grouped by the subsystem or pathway that their identifiers have in BiGG, VMH, KEGG or MetaCyc, so a group may be only a fragment of its pathway.
Identifiers like pth:PTH_0951 are KEGG genes, often of other species, which seem to stand in for this genome's matching genes.

- S-Adenosyl-L-methionine + Cobalt-precorrin 5B <=> S-Adenosyl-homocysteine + Cobalt-precorrin 6 + H+ in the cytosol. S-Adenosyl-L-Methionine:Cobalt-Precorrin-5B (C1)-Methyltransferase (EC 2.1.1.195), encoded by pth:PTH_0951.
- Co2+ + Sirohydrochlorin <=> Cobalt-precorrin 2 + 2 H+ in the cytosol. Anaerobic Cobalt Chelatase (EC 4.99.1.3), encoded by kal:KALB_1452.
- NADPH + H+ + Divinylprotochlorophyllide => NADP + Divinyl chlorophyllide a in the cytosol. RXN-5285 (EC 1.3.1.33), no gene assigned.

Genes: pth:PTH_0951, kal:KALB_1452